One subsystem of Path2Models BMID000000140453, a genome-scale metabolic model of Methanosarcina mazei (strain ATCC BAA-159 / DSM 3647 / Goe1 / Go1 / JCM 11833 / OCM 88): 2 reactions and 1 gene.
The model assigns no subsystems; reactions are grouped by the KEGG pathway of their KEGG reaction, so a group may be only a fragment of its pathway. Arrows are two-way because the pipeline did not curate directions.

1. 4-fluoromuconolactone lactonohydrolase, EC 3.1.1.45
   H2O + 4-Fluoromuconolactone <=> 2 H(+) + maleylacetate + fluoride  (intracellular)
   Genes: MM_RS12575 [MM_2426]

2. 5-fluoromuconolactone lactonohydrolase, EC 3.1.1.45
   H2O + 5-Fluoromuconolactone <=> 2 H(+) + maleylacetate + fluoride  (intracellular)
   Genes: MM_RS12575 [MM_2426]

Subsystem: Fluorobenzoate degradation